One subsystem of BiGGr 562_60434, a genome-scale metabolic model of Escherichia coli (genome 562.60434): 39 reactions and 11 genes.
The model file names no subsystems; reactions are grouped by the subsystem or pathway that their identifiers have in BiGG, VMH, KEGG or MetaCyc, so a group may be only a fragment of its pathway.

reaction | equation | compartment | EC | gene rule | PMID
Glycerophosphodiester phosphodiesterase (Glycerophosphocholine) | choline alfoscerate + H2O => choline + sn-glycerol 3-phosphate(2-) + hydron | cytosol | 3.1.4.2, 3.1.4.46 | OFBADNDM_02806 | -
CDP-diacylglycerol synthetase (n-C16:0) | CTP(4-) + hydron + 1,2-dihexadecanoyl-sn-glycerol-3-phosphate(2-) => CDP-dipalmitoyl-sn-glycerol(2-) + diphosphate(3-) | cytosol | 2.7.7.41 | OFBADNDM_04182 | -
CDP-Diacylglycerol pyrophostatase (n-C16:0) | CDP-dipalmitoyl-sn-glycerol(2-) + H2O => cytidine 5'-monophosphate(2-) + 2 hydron + 1,2-dihexadecanoyl-sn-glycerol-3-phosphate(2-) | cytosol | 3.6.1.26 | OFBADNDM_03331 | -
aldose reductase (acetol) | hydroxyacetone + hydron + NADH(2-) => (R)-propane-1,2-diol + NAD(1-) | cytosol | - | OFBADNDM_03363 | -
Phosphatidate phosphatase (n-C16:0) | H2O + 1,2-dihexadecanoyl-sn-glycerol-3-phosphate(2-) => 1,2-dipalmitoyl-sn-glycerol + phosphate | cytosol | 3.1.3.4 | OFBADNDM_00661 | -
diacylglycerol kinase (n-C16:0) | 1,2-dipalmitoyl-sn-glycerol + ATP(4-) => ADP(3-) + hydron + 1,2-dihexadecanoyl-sn-glycerol-3-phosphate(2-) | cytosol | 2.7.1.107 | OFBADNDM_03470 | -
Glycerophosphodiester phosphodiesterase (Glycerophosphoinositol) | 1-(sn-glycero-3-O-phosphonato)-1D-myo-inositol + H2O => sn-glycerol 3-phosphate(2-) + hydron + myo-inositol | cytosol | 3.1.4.44 | OFBADNDM_02806 | -
Glycerophosphodiester phosphodiesterase (Glycerophosphocholine) | choline alfoscerate + H2O => choline + sn-glycerol 3-phosphate(2-) + hydron | periplasm | 3.1.4.2, 3.1.4.46 | OFBADNDM_01521 | -
Glycerophosphodiester phosphodiesterase (Glycerophosphoinositol) | 1-(sn-glycero-3-O-phosphonato)-1D-myo-inositol + H2O => sn-glycerol 3-phosphate(2-) + hydron + myo-inositol | periplasm | 3.1.4.44 | OFBADNDM_01521 | -
Glycerophosphodiester phosphodiesterase (Glycerophosphoserine) | sn-glycero-3-phosphoserine(1-) + H2O => sn-glycerol 3-phosphate(2-) + hydron + L-serine | periplasm | 3.1.4.46 | OFBADNDM_01521 | -
Glycerophosphodiester phosphodiesterase (Glycerophosphoglycerol) | sn-glycero-3-phosphoglycerol(1-) + H2O => sn-glycerol 3-phosphate(2-) + glycerol + hydron | cytosol | 3.1.4.46 | OFBADNDM_02806 | -
Lysophospholipase L2 (2-acylglycerophosphoethanolamine, n-C14:0) | PE(0:0/14:0) + H2O => glycerophosphatidylethanolamine + hydron + tetradecanoate | cytosol | - | OFBADNDM_03219 | -
Glycerophosphodiester phosphodiesterase (Glycerophosphoethanolamine) | glycerophosphatidylethanolamine + H2O => ethanolaminium(1+) + sn-glycerol 3-phosphate(2-) + hydron | cytosol | 3.1.4.2, 3.1.4.46 | OFBADNDM_02806 | -
Phospholipase A1 (phosphatidylethanolamine, n-C16:0) (periplasm) | H2O + 1,2-dihexadecanoyl-sn-glycero-3-phosphoethanolamine zwitterion => 2-hexadecanoyl-sn-glycero-3-phosphoethanolamine zwitterion + hydron + hexadecanoate | periplasm | 3.1.1.32 | OFBADNDM_03215 | -
Lysophospholipase L2 (2-acylglycerophosphoethanolamine, n-C18:0) | 2-octadecanoyl-sn-glycero-3-phosphoethanolamine + H2O => glycerophosphatidylethanolamine + hydron + octadecanoate | cytosol | 3.1.1.5 | OFBADNDM_03219 | -
2-acyl-glycerophospho-ethanolamine acyltransferase (n-C18:0) | 2-octadecanoyl-sn-glycero-3-phosphoethanolamine + ATP(4-) + octadecanoate => adenosine 5'-monophosphate(2-) + 1,2-distearoylphosphatidylethanolamine zwitterion + diphosphate(3-) | cytosol | 2.3.1.40 | OFBADNDM_02138 | -
Phospholipase A1 (phosphatidylethanolamine, n-C18:0) (periplasm) | H2O + 1,2-distearoylphosphatidylethanolamine zwitterion => 2-octadecanoyl-sn-glycero-3-phosphoethanolamine + hydron + octadecanoate | periplasm | 3.1.1.32 | OFBADNDM_03215 | -
Phosphatidate phosphatase (periplasmic, n-C14:0) | H2O + 1,2-dimyrsitoylphosphatidate(2-) => 1,2 ditetradecanoylglycerol + phosphate | periplasm | - | OFBADNDM_00661 | -
Phosphatidate phosphatase (periplasmic, n-C16:0) | H2O + 1,2-dihexadecanoyl-sn-glycerol-3-phosphate(2-) => 1,2-dipalmitoyl-sn-glycerol + phosphate | periplasm | 3.1.3.4 | OFBADNDM_00661 | -
Glycerophosphodiester phosphodiesterase (Glycerophosphoserine) | sn-glycero-3-phosphoserine(1-) + H2O => sn-glycerol 3-phosphate(2-) + hydron + L-serine | cytosol | 3.1.4.46 | OFBADNDM_02806 | -
Lysophospholipase L1 (2-acylglycerophosphoglycerol, n-C18:0) (periplasm) | 1-octadecanoyl-sn-glycero-3-phospho-(1'-sn-glycerol)(1-) + H2O => sn-glycero-3-phosphoglycerol(1-) + hydron + octadecanoate | periplasm | - | OFBADNDM_04486 | -
Glycerophosphodiester phosphodiesterase (Glycerophosphoglycerol) | sn-glycero-3-phosphoglycerol(1-) + H2O => sn-glycerol 3-phosphate(2-) + glycerol + hydron | periplasm | 3.1.4.46 | OFBADNDM_01521 | -
Lysophospholipase L1 (2-acylglycerophosphoglycerol, n-C16:0) (periplasm) | 1-hexadecanoyl-sn-glycero-3-phospho-(1'-sn-glycerol)(1-) + H2O => sn-glycero-3-phosphoglycerol(1-) + hydron + hexadecanoate | periplasm | - | OFBADNDM_04486 | -
Phospholipase A2 (phosphatidylethanolamine, n-C16:0) (periplasm) | H2O + 1,2-dihexadecanoyl-sn-glycero-3-phosphoethanolamine zwitterion => 1-hexadecanoyl-sn-glycero-3-phosphoethanolamine zwitterion + hydron + hexadecanoate | periplasm | - | OFBADNDM_03215 | -
Lysophospholipase L1 (2-acylglycerophosphoethanolamine, n-C16:0) (periplasm) | 1-hexadecanoyl-sn-glycero-3-phosphoethanolamine zwitterion + H2O => glycerophosphatidylethanolamine + hydron + hexadecanoate | periplasm | - | OFBADNDM_04486 | -
Glycerophosphodiester phosphodiesterase (Glycerophosphoethanolamine) | glycerophosphatidylethanolamine + H2O => ethanolaminium(1+) + sn-glycerol 3-phosphate(2-) + hydron | periplasm | 3.1.4.2, 3.1.4.46 | OFBADNDM_01521 | -
Lysophospholipase L1 (2-acylglycerophosphotidate, n-C18:0) (periplasm) | 1-stearoyl-sn-glycero-3-phosphate(2-) + H2O => sn-glycerol 3-phosphate(2-) + hydron + octadecanoate | periplasm | 3.1.1.5 | OFBADNDM_04486 | -
Lysophospholipase L1 (2-acylglycerophosphoethanolamine, n-C14:0) (periplasm) | 1-myristoyl-sn-glycero-3-phosphoethanolamine zwitterion + H2O => glycerophosphatidylethanolamine + hydron + tetradecanoate | periplasm | - | OFBADNDM_04486 | -
Lysophospholipase L1 (2-acylglycerophosphoglycerol, n-C14:0) (periplasm) | 1-tetradecanoyl-sn-glycero-3-phospho-(1'-sn-glycerol)(1-) + H2O => sn-glycero-3-phosphoglycerol(1-) + hydron + tetradecanoate | periplasm | - | OFBADNDM_04486 | -
Lysophospholipase L2 (2-acylglycerophosphoethanolamine, n-C16:0) | 2-hexadecanoyl-sn-glycero-3-phosphoethanolamine zwitterion + H2O => glycerophosphatidylethanolamine + hydron + hexadecanoate | cytosol | 3.1.1.5 | OFBADNDM_03219 | -
2-acyl-glycerophospho-ethanolamine acyltransferase (n-C16:0) | 2-hexadecanoyl-sn-glycero-3-phosphoethanolamine zwitterion + ATP(4-) + hexadecanoate => adenosine 5'-monophosphate(2-) + 1,2-dihexadecanoyl-sn-glycero-3-phosphoethanolamine zwitterion + diphosphate(3-) | cytosol | 2.3.1.40 | OFBADNDM_02138 | -
Phospholipase A2 (phosphatidate, n-C16:0) (periplasm) | H2O + 1,2-dihexadecanoyl-sn-glycerol-3-phosphate(2-) => 1-palmitoyl-sn-glycerol 3-phosphate(2-) + hydron + hexadecanoate | periplasm | 3.1.1.4 | OFBADNDM_03215 | -
Lysophospholipase L1 (2-acylglycerophosphotidate, n-C16:0) (periplasm) | 1-palmitoyl-sn-glycerol 3-phosphate(2-) + H2O => sn-glycerol 3-phosphate(2-) + hydron + hexadecanoate | periplasm | 3.1.1.5 | OFBADNDM_04486 | -
Lysophospholipase L1 (2-acylglycerophosphotidate, n-C12:0) (periplasm) | 1-lauroyl-sn-glycerol 3-phosphate(2-) + H2O => dodecanoate + sn-glycerol 3-phosphate(2-) + hydron | periplasm | 3.1.1.5 | OFBADNDM_04486 | -
Lysophospholipase L1 (2-acylglycerophosphoethanolamine, n-C12:0) (periplasm) | PE(12:0/0:0) + H2O => dodecanoate + glycerophosphatidylethanolamine + hydron | periplasm | - | OFBADNDM_04486 | -
Phospholipase A2 (phosphatidylethanolamine, n-C18:0) (periplasm) | H2O + 1,2-distearoylphosphatidylethanolamine zwitterion => 1-stearoyl-sn-glycero-3-phosphoethanolamine + hydron + octadecanoate | periplasm | - | OFBADNDM_03215 | -
Lysophospholipase L1 (2-acylglycerophosphoethanolamine, n-C18:0) (periplasm) | 1-stearoyl-sn-glycero-3-phosphoethanolamine + H2O => glycerophosphatidylethanolamine + hydron + octadecanoate | periplasm | - | OFBADNDM_04486 | -
diacylglycerol kinase (n-C14:0) | 1,2 ditetradecanoylglycerol + ATP(4-) => ADP(3-) + hydron + 1,2-dimyrsitoylphosphatidate(2-) | cytosol | - | OFBADNDM_03470 | -
Phosphatidate phosphatase (n-C14:0) | H2O + 1,2-dimyrsitoylphosphatidate(2-) => 1,2 ditetradecanoylglycerol + phosphate | cytosol | - | OFBADNDM_00661 | -

Subsystem: Glycerophospholipid metabolism